Glycerophospholipid metabolism in Clostridium perfringens NCTC 8239 (part 1 of 2)
Subsystem of AGORA2 Clostridium perfringens NCTC 8239, a genome-scale metabolic model of Clostridium perfringens NCTC 8239, version 2.01. It holds 184 reactions and 64 genes.

1. 1,3-propanediol dehydrogenase, reversible (13PPDHr), EC 1.1.1.202
   3-Hydroxypropanal + H+ + NADH ⇌ Propane-1,3-diol + NAD+  (cytosol)
   Genes: AC7_RS02860 or AC7_RS02860

2. CDPcholine:1-alkenyl-2-acylglycerol cholinephosphotransferase (AAGCPT)
   1-Alkenyl-2-acylglycerol + CDPcholine ⇌ Choline plasmalogen + CMP + H+  (cytosol)
   Genes: WP_003472312.1

3. 14-methyl-hexa-decanoyl-ACP[acyl-carrier-protein] transferase (AIHPDCOATA), EC 2.3.1.180
   14-methyl-hexa-decanoyl-ACP + CoA ⇌ acyl carrier protein + fa12coa,Anteiso-C17:0 CoA Anteisoheptadecanoyl-CoA  (cytosol)
   Genes: AC7_RS10105 or WP_003472258.1

4. 2-methylbutanoyl-CoA[acyl-carrier-protein] transferase (2MBCOATA), EC 2.3.1.180
   2-methylbutanoyl-CoA(4-) + acyl carrier protein ⇌ 2-methylbutanoyl-ACP,2-methylbutyryl-ACP + CoA  (cytosol)
   Genes: AC7_RS10105 or WP_003472258.1

5. 12-methyl-tetra-decanoyl-ACP[acyl-carrier-protein] transferase (AIPDCOATA), EC 2.3.1.180
   12-methyl-tetra-decanoyl-ACP + CoA ⇌ acyl carrier protein + fa4coa,Anteiso-C15:0 CoA Anteisopentadecanoyl-CoA  (cytosol)
   Genes: WP_003472258.1 or AC7_RS10105

6. 2-methylpropionyl-CoA[acyl-carrier-protein] transferase (IBCOATA), EC 2.3.1.180
   acyl carrier protein + isobutyryl-CoA(4-) ⇌ 2-methylpropionyl-ACP,isobutyryl-ACP + CoA  (cytosol)
   Genes: WP_003472258.1 or AC7_RS10105

7. 14-methyl-pentadecanoyl-ACP[acyl-carrier-protein] transferase (IHDCOATA), EC 2.3.1.180
   14-methyl-pentadecanoyl-ACP + CoA ⇌ acyl carrier protein + fa6coa,Iso-C16:0 CoA Isohexadecanoyl-CoA  (cytosol)
   Genes: AC7_RS10105 or WP_003472258.1

8. 15-methyl-hexa-decanoyl-ACP[acyl-carrier-protein] transferase (IHPDCOATA), EC 2.3.1.180
   15-methyl-hexa-decanoyl-ACP + CoA ⇌ acyl carrier protein + fa11coa, Iso-C17:0 CoA Isoheptadecanoyl-CoA  (cytosol)
   Genes: AC7_RS10105 or WP_003472258.1

9. 13-methyl-tetra-decanoyl-ACP[acyl-carrier-protein] transferase (IPDCOATA), EC 2.3.1.180
   13-methyl-tetra-decanoyl-ACP + CoA ⇌ acyl carrier protein + fa3coa,Iso-C15:0 CoA Isopentadecanoyl-CoA  (cytosol)
   Genes: AC7_RS10105 or WP_003472258.1

10. 12-methyl-tridecanoyl-ACP[acyl-carrier-protein] transferase (ITDCOATA), EC 2.3.1.180
   12-methyl-tridecanoyl-ACP + CoA ⇌ acyl carrier protein + fa1coa,Iso-C14:0 CoA Isotetradecanoyl-CoA  (cytosol)
   Genes: WP_003472258.1 or AC7_RS10105

11. 3-methylbutanoyl-CoA[acyl-carrier-protein] transferase (IVCOATA), EC 2.3.1.180
   acyl carrier protein + Isovaleryl-CoA ⇌ 3-methylbutanoyl-ACP,isovaleryl-ACP + CoA  (cytosol)
   Genes: WP_003472258.1 or AC7_RS10105

12. hexadecanoyl-ACP[acyl-carrier-protein] transferase (PMTCOATA), EC 2.3.1.180
   CoA + Palmitoyl-ACP (n-C16:0ACP) ⇌ acyl carrier protein + Palmitoyl-CoA (n-C16:0CoA)  (cytosol)
   Genes: AC7_RS10105 or WP_003472258.1

13. stearyl-ACP[acyl-carrier-protein] transferase (STCOATA), EC 2.3.1.180
   CoA + Octadecanoyl-ACP (n-C18:0ACP) ⇌ acyl carrier protein + Stearoyl-CoA (n-C18:0CoA)  (cytosol)
   Genes: WP_003472258.1 or AC7_RS10105

14. tetradecanoyl-ACP[acyl-carrier-protein] transferase (TDCOATA), EC 2.3.1.180
   CoA + Myristoyl-ACP (n-C14:0ACP) ⇌ acyl carrier protein + Tetradecanoyl-CoA (n-C14:0CoA)  (cytosol)
   Genes: AC7_RS10105 or WP_003472258.1

15. myristoyl-1-acylglycerol-3-phosphate O-acyltransferase (ACOAAGPAT140), EC 2.3.1.51
   1-tetradecanoyl-sn-glycerol 3-phosphate + Tetradecanoyl-CoA (n-C14:0CoA) → CoA + 1,2-ditetradecanoyl-sn-glycerol 3-phosphate  (cytosol)
   Genes: AC7_RS06915

16. CDP-diacylglycerol synthetase (n-C14:0) (DASYN140), EC 2.7.7.41
   CTP + H+ + 1,2-ditetradecanoyl-sn-glycerol 3-phosphate → CDP-1,2-ditetradecanoylglycerol + Diphosphate  (cytosol)
   Genes: AC7_RS07760 or I6G60_RS06865 [WP_003459799.1]

17. Phosphatidylglycerol synthase (n-C14:0) (PGSA140), EC 2.7.8.5
   CDP-1,2-ditetradecanoylglycerol + Glycerol 3-phosphate → CMP + H+ + Phosphatidylglycerophosphate (ditetradecanoyl, n-C14:0)  (cytosol)
   Genes: AC7_RS04645 or pgsA [WP_003469140.1] or AC7_RS07655

18. Phosphatidylserine syntase (n-C14:0) (PSSA140), EC 2.7.8.8
   CDP-1,2-ditetradecanoylglycerol + L-serine → CMP + H+ + phosphatidylserine (ditetradecanoyl, n-C14:0)  (cytosol)
   Genes: pssA [WP_003453570.1] or AC7_RS14310

19. Phosphatidylserine decarboxylase (n-C14:0) (PSD140), EC 4.1.1.65
   H+ + phosphatidylserine (ditetradecanoyl, n-C14:0) → CO2 + phosphatidylethanolamine (ditetradecanoyl, n-C14:0)  (cytosol)
   Genes: WP_003472663.1

20. stearoyl-1-acylglycerol-3-phosphate O-acyltransferase (ACOAAGPAT180), EC 2.3.1.51
   1-octadecanoyl-sn-glycerol 3-phosphate + Stearoyl-CoA (n-C18:0CoA) → CoA + 1,2-dioctadecanoyl-sn-glycerol 3-phosphate  (cytosol)
   Genes: AC7_RS06915

21. CDP-diacylglycerol synthetase (n-C18:0) (DASYN180), EC 2.7.7.41
   CTP + H+ + 1,2-dioctadecanoyl-sn-glycerol 3-phosphate → CDP-1,2-dioctadecanoylglycerol + Diphosphate  (cytosol)
   Genes: AC7_RS07760 or I6G60_RS06865 [WP_003459799.1]

22. Phosphatidylglycerol synthase (n-C18:0) (PGSA180), EC 2.7.8.5
   CDP-1,2-dioctadecanoylglycerol + Glycerol 3-phosphate → CMP + H+ + Phosphatidylglycerophosphate (dioctadecanoyl, n-C18:0)  (cytosol)
   Genes: AC7_RS07655 or pgsA [WP_003469140.1] or AC7_RS04645

23. phosphatidylglycerol phosphate phosphatase (n-C18:0) (PGPP180), EC 3.1.3.27
   H2O + Phosphatidylglycerophosphate (dioctadecanoyl, n-C18:0) → Phosphatidylglycerol (dioctadecanoyl, n-C18:0) + phosphate  (cytosol)

24. stearoyl-cardiolipin synthase (CLPNS180), EC 2.7.8.-
   2 Phosphatidylglycerol (dioctadecanoyl, n-C18:0) ⇌ cardiolipin (tetraoctadecanoyl, n-C18:0) + Glycerol  (cytosol)
   Genes: AC7_RS13910 or AC7_RS05620 or AC7_RS06975 or AC7_RS09880

25. myristoyl-cardiolipin synthase (CLPNS140), EC 2.7.8.-
   2 Phosphatidylglycerol (ditetradecanoyl, n-C14:0) ⇌ cardiolipin (tetratetradecanoyl, n-C14:0) + Glycerol  (cytosol)
   Genes: AC7_RS13910 or AC7_RS05620 or AC7_RS09880 or AC7_RS06975

26. palmitoyl-cardiolipin synthase (CLPNS160), EC 2.7.8.-
   2 Phosphatidylglycerol (dihexadecanoyl, n-C16:0) ⇌ cardiolipin (tetrahexadecanoyl, n-C16:0) + Glycerol  (cytosol)
   Genes: AC7_RS09880 or AC7_RS06975 or AC7_RS05620 or AC7_RS13910

27. anteisopentadecanoyl-cardiolipin synthase (CLPNSAI15), EC 2.7.8.-
   2 Phosphatidylglycerol (12-methyl-tetradecanoyl, anteiso-C15) ⇌ cardiolipin (12-methyl-tetradecanoyl, anteiso-C15) + Glycerol  (cytosol)
   Genes: AC7_RS13910 or AC7_RS06975 or AC7_RS09880 or AC7_RS05620

28. anteisoheptadecanoyl-cardiolipin synthase (CLPNSAI17), EC 2.7.8.-
   2 Phosphatidylglycerol (14-methyl-hexadecanoyl, anteiso-C17) ⇌ cardiolipin (14-methyl-hexadecanoyl, anteiso-C17) + Glycerol  (cytosol)
   Genes: AC7_RS05620 or AC7_RS09880 or AC7_RS06975 or AC7_RS13910

29. isotetradecanoyl-cardiolipin synthase (CLPNSI14), EC 2.7.8.-
   2 Phosphatidylglycerol (12-methyltridecanoyl, iso-C14) ⇌ cardiolipin (12-methyl-tridecanoyl, iso-C14) + Glycerol  (cytosol)
   Genes: AC7_RS09880 or AC7_RS06975 or AC7_RS05620 or AC7_RS13910

30. isopentadecanoyl-cardiolipin synthase (CLPNSI15), EC 2.7.8.-
   2 Phosphatidylglycerol (13-methyltetradecanoyl, iso-C15) ⇌ cardiolipin (13-methyl-tetradecanoyl, iso-C15) + Glycerol  (cytosol)
   Genes: AC7_RS05620 or AC7_RS06975 or AC7_RS09880 or AC7_RS13910

31. isohexadecanoyl-cardiolipin synthase (CLPNSI16), EC 2.7.8.-
   2 Phosphatidylglycerol (14-methylpentadecanoyl, iso-C16) ⇌ cardiolipin (14-methyl-pentadecanoyl, iso-C16) + Glycerol  (cytosol)
   Genes: AC7_RS13910 or AC7_RS09880 or AC7_RS06975 or AC7_RS05620

32. isoheptadecanoyl-cardiolipin synthase (CLPNSI17), EC 2.7.8.-
   2 Phosphatidylglycerol (15-methyl-hexadecanoyl, iso-C17) ⇌ cardiolipin (15-methyl-hexadecanoyl, iso-C17) + Glycerol  (cytosol)
   Genes: AC7_RS13910 or AC7_RS05620 or AC7_RS09880 or AC7_RS06975

33. Glycerol dehydrogenase (GLYCDx), EC 1.1.1.6
   Glycerol + NAD+ → glycerone + H+ + NADH  (cytosol)
   Genes: (I6G60_RS00990 [WP_003448555.1] or AC7_RS13640) or (AC7_RS13640 or I6G60_RS00990 [WP_003448555.1])

34. dihydroxyacetone kinase (DHAK), EC 2.7.1.29
   ATP + glycerone → ADP + Dihydroxyacetone phosphate + H+  (cytosol)
   Genes: WP_004459778.1 or AC7_RS10285 or AC7_RS13515 or WP_003472293.1

35. Alkaline Phosphatase (ALKP), EC 3.1.3.1
   Dihydroxyacetone phosphate + H2O → glycerone + phosphate  (cytosol)
   Genes: WP_003457095.1 or WP_003471428.1 or WP_011590862.1 or WP_042267855.1 or I6G60_RS07290 [WP_003449611.1] or WP_042262096.1

36. Glycerol-3-Phosphate Dehydrogenase (NAD) (G3PD1), EC 1.1.1.94
   Glycerol 3-phosphate + NAD+ ⇌ Dihydroxyacetone phosphate + H+ + NADH  (cytosol)
   Genes: AC7_RS08050 or AC7_RS08050

37. Glycerol Kinase (GLYK), EC 2.7.1.30
   ATP + Glycerol → ADP + Glycerol 3-phosphate + H+  (cytosol)
   Genes: AC7_RS09360 or glpK [WP_003456800.1]

38. glycerol-3-phosphate acyltransferase (C12:0) (G3PAT120), EC 2.3.1.15
   Dodecanoyl-ACP (n-C12:0ACP) + Glycerol 3-phosphate → 1-acyl-sn-glycerol 3-phosphate(2-) + acyl carrier protein  (cytosol)
   Genes: AC7_RS07885 and unknown gene

39. 1-tetradecanoyl-sn-glycerol 3-phosphate O-acyltransferase (n-C12:0) (AGPAT120), EC 2.3.1.51
   1-acyl-sn-glycerol 3-phosphate(2-) + Dodecanoyl-ACP (n-C12:0ACP) → acyl carrier protein + 1,2-didodecanoyl-sn-glycerol 3-phosphate  (cytosol)
   Genes: AC7_RS06915

40. CDP-diacylglycerol synthetase (n-C12:0) (DASYN120), EC 2.7.7.41
   CTP + H+ + 1,2-didodecanoyl-sn-glycerol 3-phosphate → CDP-1,2-didodecanoylglycerol + Diphosphate  (cytosol)
   Genes: I6G60_RS06865 [WP_003459799.1] or AC7_RS07760

41. Phosphatidylglycerol synthase (n-C12:0) (PGSA120), EC 2.7.8.5
   CDP-1,2-didodecanoylglycerol + Glycerol 3-phosphate → CMP + H+ + Phosphatidylglycerophosphate (didodecanoyl, n-C12:0)  (cytosol)
   Genes: AC7_RS07655 or pgsA [WP_003469140.1] or AC7_RS04645

42. Phosphatidylserine syntase (n-C12:0) (PSSA120), EC 2.7.8.8
   CDP-1,2-didodecanoylglycerol + L-serine → CMP + H+ + phosphatidylserine (didodecanoyl, n-C12:0)  (cytosol)
   Genes: AC7_RS14310 or pssA [WP_003453570.1]

43. Phosphatidylserine decarboxylase (n-C12:0) (PSD120), EC 4.1.1.65
   H+ + phosphatidylserine (didodecanoyl, n-C12:0) → CO2 + phosphatidylethanolamine (didodecanoyl, n-C12:0)  (cytosol)
   Genes: WP_003472663.1

44. Lysophospholipase L1 (2-acylglycerophosphotidate, n-C12:0) (LPLIPAL1A120), EC 3.1.1.5
   1-acyl-sn-glycerol 3-phosphate(2-) + H2O → laurate + Glycerol 3-phosphate + H+  (cytosol)
   Genes: (WP_004458642.1 or AC7_RS01005) or AC7_RS02820

45. glycerol-3-phosphate acyltransferase (C14:0) (G3PAT140), EC 2.3.1.15
   Glycerol 3-phosphate + Myristoyl-ACP (n-C14:0ACP) → 1-tetradecanoyl-sn-glycerol 3-phosphate + acyl carrier protein  (cytosol)
   Genes: unknown gene and AC7_RS07885

46. 1-tetradecanoyl-sn-glycerol 3-phosphate O-acyltransferase (n-C14:0) (AGPAT140), EC 2.3.1.51
   1-tetradecanoyl-sn-glycerol 3-phosphate + Myristoyl-ACP (n-C14:0ACP) → acyl carrier protein + 1,2-ditetradecanoyl-sn-glycerol 3-phosphate  (cytosol)
   Genes: AC7_RS06915

47. Lysophospholipase L1 (2-acylglycerophosphotidate, n-C14:0) (LPLIPAL1A140), EC 3.1.1.5
   1-tetradecanoyl-sn-glycerol 3-phosphate + H2O → Glycerol 3-phosphate + H+ + tetradecanoate (n-C14:0)  (cytosol)
   Genes: (AC7_RS01005 or WP_004458642.1) or AC7_RS02820

48. glycerol-3-phosphate acyltransferase (C14:1) (G3PAT141), EC 2.3.1.15
   Glycerol 3-phosphate + cis-tetradec-7-enoyl-[acyl-carrier protein] (n-C14:1) → 1-tetradec-7-enoyl-sn-glycerol 3-phosphate + acyl carrier protein  (cytosol)
   Genes: AC7_RS07885 and unknown gene

49. 1-tetradec-7-enoyl-sn-glycerol 3-phosphate O-acyltransferase (n-C14:1) (AGPAT141), EC 2.3.1.51
   1-tetradec-7-enoyl-sn-glycerol 3-phosphate + cis-tetradec-7-enoyl-[acyl-carrier protein] (n-C14:1) → acyl carrier protein + 1,2-ditetradec-7-enoyl-sn-glycerol 3-phosphate  (cytosol)
   Genes: AC7_RS06915

50. CDP-diacylglycerol synthetase (n-C14:1) (DASYN141), EC 2.7.7.41
   CTP + H+ + 1,2-ditetradec-7-enoyl-sn-glycerol 3-phosphate → CDP-1,2-ditetradec-7-enoylglycerol + Diphosphate  (cytosol)
   Genes: I6G60_RS06865 [WP_003459799.1] or AC7_RS07760

51. Phosphatidylglycerol synthase (n-C14:1) (PGSA141), EC 2.7.8.5
   CDP-1,2-ditetradec-7-enoylglycerol + Glycerol 3-phosphate → CMP + H+ + Phosphatidylglycerophosphate (ditetradec-7-enoyl, n-C14:1)  (cytosol)
   Genes: AC7_RS04645 or pgsA [WP_003469140.1] or AC7_RS07655

52. Phosphatidylserine syntase (n-C14:1) (PSSA141), EC 2.7.8.8
   CDP-1,2-ditetradec-7-enoylglycerol + L-serine → CMP + H+ + phosphatidylserine (ditetradec-7-enoyl, n-C14:1)  (cytosol)
   Genes: AC7_RS14310 or pssA [WP_003453570.1]

53. Phosphatidylserine decarboxylase (n-C14:1) (PSD141), EC 4.1.1.65
   H+ + phosphatidylserine (ditetradec-7-enoyl, n-C14:1) → CO2 + phosphatidylethanolamine (ditetradec-7-enoyl, n-C14:1)  (cytosol)
   Genes: WP_003472663.1

54. Lysophospholipase L1 (2-acylglycerophosphotidate, n-C14:1) (LPLIPAL1A141), EC 3.1.1.5
   1-tetradec-7-enoyl-sn-glycerol 3-phosphate + H2O → Glycerol 3-phosphate + H+ + tetradecenoate (n-C14:1)  (cytosol)
   Genes: (AC7_RS01005 or WP_004458642.1) or AC7_RS02820

55. glycerol-3-phosphate acyltransferase (C16:0) (G3PAT160), EC 2.3.1.15
   Glycerol 3-phosphate + Palmitoyl-ACP (n-C16:0ACP) → 1-hexadecanoyl-sn-glycerol 3-phosphate + acyl carrier protein  (cytosol)
   Genes: unknown gene and AC7_RS07885

56. palmitoyl-1-acylglycerol-3-phosphate O-acyltransferase (ACOAAGPAT160), EC 2.3.1.51
   1-hexadecanoyl-sn-glycerol 3-phosphate + Palmitoyl-CoA (n-C16:0CoA) → CoA + 1,2-dihexadecanoyl-sn-glycerol 3-phosphate  (cytosol)
   Genes: AC7_RS06915

57. CDP-diacylglycerol synthetase (n-C16:0) (DASYN160), EC 2.7.7.41
   CTP + H+ + 1,2-dihexadecanoyl-sn-glycerol 3-phosphate → CDP-1,2-dihexadecanoylglycerol + Diphosphate  (cytosol)
   Genes: I6G60_RS06865 [WP_003459799.1] or AC7_RS07760

58. Phosphatidylglycerol synthase (n-C16:0) (PGSA160), EC 2.7.8.5
   CDP-1,2-dihexadecanoylglycerol + Glycerol 3-phosphate → CMP + H+ + Phosphatidylglycerophosphate (dihexadecanoyl, n-C16:0)  (cytosol)
   Genes: pgsA [WP_003469140.1] or AC7_RS07655 or AC7_RS04645

59. Phosphatidylserine syntase (n-C16:0) (PSSA160), EC 2.7.8.8
   CDP-1,2-dihexadecanoylglycerol + L-serine → CMP + H+ + phosphatidylserine (dihexadecanoyl, n-C16:0)  (cytosol)
   Genes: AC7_RS14310 or pssA [WP_003453570.1]

60. Phosphatidylserine decarboxylase (n-C16:0) (PSD160), EC 4.1.1.65
   H+ + phosphatidylserine (dihexadecanoyl, n-C16:0) → CO2 + phosphatidylethanolamine (dihexadecanoyl, n-C16:0)  (cytosol)
   Genes: WP_003472663.1

61. 1-hexadecanoyl-sn-glycerol 3-phosphate O-acyltransferase (n-C16:0) (AGPAT160), EC 2.3.1.51
   1-hexadecanoyl-sn-glycerol 3-phosphate + Palmitoyl-ACP (n-C16:0ACP) → acyl carrier protein + 1,2-dihexadecanoyl-sn-glycerol 3-phosphate  (cytosol)
   Genes: AC7_RS06915

62. Lysophospholipase L1 (2-acylglycerophosphotidate, n-C16:0) (LPLIPAL1A160), EC 3.1.1.5
   1-hexadecanoyl-sn-glycerol 3-phosphate + H2O → Glycerol 3-phosphate + H+ + Hexadecanoate (n-C16:0)  (cytosol)
   Genes: (AC7_RS01005 or WP_004458642.1) or AC7_RS02820

63. glycerol-3-phosphate acyltransferase (C16:1) (G3PAT161), EC 2.3.1.15
   Glycerol 3-phosphate + cis-hexadec-9-enoyl-[acyl-carrier protein] (n-C16:1) → 1-hexadec-9-enoyl-sn-glycerol 3-phosphate + acyl carrier protein  (cytosol)
   Genes: AC7_RS07885 and unknown gene

64. 1-hexadec-7-enoyl-sn-glycerol 3-phosphate O-acyltransferase (n-C16:1) (AGPAT161), EC 2.3.1.51
   1-hexadec-9-enoyl-sn-glycerol 3-phosphate + cis-hexadec-9-enoyl-[acyl-carrier protein] (n-C16:1) → acyl carrier protein + 1,2-dihexadec-9-enoyl-sn-glycerol 3-phosphate  (cytosol)
   Genes: AC7_RS06915

65. CDP-diacylglycerol synthetase (n-C16:1) (DASYN161), EC 2.7.7.41
   CTP + H+ + 1,2-dihexadec-9-enoyl-sn-glycerol 3-phosphate → CDP-1,2-dihexadec-9-enoylglycerol + Diphosphate  (cytosol)
   Genes: AC7_RS07760 or I6G60_RS06865 [WP_003459799.1]

66. Phosphatidylglycerol synthase (n-C16:1) (PGSA161), EC 2.7.8.5
   CDP-1,2-dihexadec-9-enoylglycerol + Glycerol 3-phosphate → CMP + H+ + Phosphatidylglycerophosphate (dihexadec-9-enoyl, n-C16:1)  (cytosol)
   Genes: AC7_RS04645 or pgsA [WP_003469140.1] or AC7_RS07655

67. Phosphatidylserine syntase (n-C16:1) (PSSA161), EC 2.7.8.8
   CDP-1,2-dihexadec-9-enoylglycerol + L-serine → CMP + H+ + phosphatidylserine (dihexadec-9-enoyl, n-C16:1)  (cytosol)
   Genes: AC7_RS14310 or pssA [WP_003453570.1]

68. Phosphatidylserine decarboxylase (n-C16:1) (PSD161), EC 4.1.1.65
   H+ + phosphatidylserine (dihexadec-9-enoyl, n-C16:1) → CO2 + phosphatidylethanolamine (dihexadec-9enoyl, n-C16:1)  (cytosol)
   Genes: WP_003472663.1

69. Lysophospholipase L1 (2-acylglycerophosphotidate, n-C16:1) (LPLIPAL1A161), EC 3.1.1.5
   1-hexadec-9-enoyl-sn-glycerol 3-phosphate + H2O → Glycerol 3-phosphate + H+ + Hexadecenoate (n-C16:1)  (cytosol)
   Genes: (AC7_RS01005 or WP_004458642.1) or AC7_RS02820

70. glycerol-3-phosphate acyltransferase (C18:0) (G3PAT180), EC 2.3.1.15
   Glycerol 3-phosphate + Octadecanoyl-ACP (n-C18:0ACP) → 1-octadecanoyl-sn-glycerol 3-phosphate + acyl carrier protein  (cytosol)
   Genes: unknown gene and AC7_RS07885

71. 1-octadecanoyl-sn-glycerol 3-phosphate O-acyltransferase (n-C18:0) (AGPAT180), EC 2.3.1.51
   1-octadecanoyl-sn-glycerol 3-phosphate + Octadecanoyl-ACP (n-C18:0ACP) → acyl carrier protein + 1,2-dioctadecanoyl-sn-glycerol 3-phosphate  (cytosol)
   Genes: AC7_RS06915

72. Lysophospholipase L1 (2-acylglycerophosphotidate, n-C18:0) (LPLIPAL1A180), EC 3.1.1.5
   1-octadecanoyl-sn-glycerol 3-phosphate + H2O → Glycerol 3-phosphate + H+ + octadecanoate (n-C18:0)  (cytosol)
   Genes: (AC7_RS01005 or WP_004458642.1) or AC7_RS02820

73. glycerol-3-phosphate acyltransferase (C18:1) (G3PAT181), EC 2.3.1.15
   Glycerol 3-phosphate + cis-octadec-11-enoyl-[acyl-carrier protein] (n-C18:1) → 1-octadec-11-enoyl-sn-glycerol 3-phosphate + acyl carrier protein  (cytosol)
   Genes: unknown gene and AC7_RS07885

74. 1-octadec-7-enoyl-sn-glycerol 3-phosphate O-acyltransferase (n-C18:1) (AGPAT181), EC 2.3.1.51
   1-octadec-11-enoyl-sn-glycerol 3-phosphate + cis-octadec-11-enoyl-[acyl-carrier protein] (n-C18:1) → acyl carrier protein + 1,2-dioctadec-11-enoyl-sn-glycerol 3-phosphate  (cytosol)
   Genes: AC7_RS06915

75. CDP-diacylglycerol synthetase (n-C18:1) (DASYN181), EC 2.7.7.41
   CTP + H+ + 1,2-dioctadec-11-enoyl-sn-glycerol 3-phosphate → CDP-1,2-dioctadec-11-enoylglycerol + Diphosphate  (cytosol)
   Genes: I6G60_RS06865 [WP_003459799.1] or AC7_RS07760

76. Phosphatidylglycerol synthase (n-C18:1) (PGSA181), EC 2.7.8.5
   CDP-1,2-dioctadec-11-enoylglycerol + Glycerol 3-phosphate → CMP + H+ + Phosphatidylglycerophosphate (dioctadec-11-enoyl, n-C18:1)  (cytosol)
   Genes: pgsA [WP_003469140.1] or AC7_RS07655 or AC7_RS04645

77. Phosphatidylserine syntase (n-C18:1) (PSSA181), EC 2.7.8.8
   CDP-1,2-dioctadec-11-enoylglycerol + L-serine → CMP + H+ + phosphatidylserine (dioctadec-11-enoyl, n-C18:1)  (cytosol)
   Genes: pssA [WP_003453570.1] or AC7_RS14310

78. Phosphatidylserine decarboxylase (n-C18:1) (PSD181), EC 4.1.1.65
   H+ + phosphatidylserine (dioctadec-11-enoyl, n-C18:1) → CO2 + phosphatidylethanolamine (dioctadec-11-enoyl, n-C18:1)  (cytosol)
   Genes: WP_003472663.1

79. Lysophospholipase L1 (2-acylglycerophosphotidate, n-C18:1) (LPLIPAL1A181), EC 3.1.1.5
   1-octadec-11-enoyl-sn-glycerol 3-phosphate + H2O → Glycerol 3-phosphate + H+ + octadecenoate (n-C18:1)  (cytosol)
   Genes: (AC7_RS01005 or WP_004458642.1) or AC7_RS02820

80. anteisopentadecanoyl-glycerol-3-phosphate O-acyltransferase (G3PATAI15), EC 2.3.1.15
   fa4coa,Anteiso-C15:0 CoA Anteisopentadecanoyl-CoA + Glycerol 3-phosphate + H+ → 1-anteisopentadecanoyl-sn-glycerol 3-phosphate (12-methyl-tetradecanoyl, anteiso-C15) + CoA  (cytosol)
   Genes: unknown gene and AC7_RS07885

81. anteisopentadecanoyl-1-acylglycerol-3-phosphate O-acyltransferase (ACOAAGPATAI15), EC 2.3.1.51
   1-anteisopentadecanoyl-sn-glycerol 3-phosphate (12-methyl-tetradecanoyl, anteiso-C15) + fa4coa,Anteiso-C15:0 CoA Anteisopentadecanoyl-CoA → CoA + H+ + 1,2-dianteisopentadecanoyl-sn-glycerol 3-phosphate (12-methyl-tetradecanoyl, anteiso-C15)  (cytosol)
   Genes: AC7_RS06915

82. anteisopentadecanoyl-phosphatidate cytidylyltransferase (DASYNAI15), EC 2.7.7.41
   CTP + H+ + 1,2-dianteisopentadecanoyl-sn-glycerol 3-phosphate (12-methyl-tetradecanoyl, anteiso-C15) → CDP-1,2-dianteisopentadecanoylglycerol (12-methyl-tetradecanoyl, anteiso-C15) + Diphosphate  (cytosol)
   Genes: AC7_RS07760 or I6G60_RS06865 [WP_003459799.1]

83. anteisopentadecanoyl-CDPdiacylglycerolsn-glycerol-3-phosphate 3-phosphatidyltransferase (PGSAAI15), EC 2.7.8.5
   CDP-1,2-dianteisopentadecanoylglycerol (12-methyl-tetradecanoyl, anteiso-C15) + Glycerol 3-phosphate → CMP + H+ + Phosphatidylglycerophosphate (12-methyl-tetradecanoyl, anteiso-C15)  (cytosol)
   Genes: AC7_RS04645 or AC7_RS07655 or pgsA [WP_003469140.1]

84. anteisopentadecanoyl-CDPdiacylglycerol-serine O-phosphatidyltransferase (PSSAAI15), EC 2.7.8.8
   CDP-1,2-dianteisopentadecanoylglycerol (12-methyl-tetradecanoyl, anteiso-C15) + L-serine → CMP + H+ + Phosphatidylserine (12-methyl-tetradecanoyl, anteiso-C15)  (cytosol)
   Genes: pssA [WP_003453570.1] or AC7_RS14310

85. anteisopentadecanoyl-phosphatidylserine decarboxylase (PSDAI15), EC 4.1.1.65
   H+ + Phosphatidylserine (12-methyl-tetradecanoyl, anteiso-C15) → CO2 + Phosphatidylethanolamine (12-methyl-tetradecanoyl, anteiso-C15)  (cytosol)
   Genes: WP_003472663.1

86. anteisoheptadecanoyl-glycerol-3-phosphate O-acyltransferase (G3PATAI17), EC 2.3.1.15
   fa12coa,Anteiso-C17:0 CoA Anteisoheptadecanoyl-CoA + Glycerol 3-phosphate → 1-anteisoheptadecanoyl-sn-glycerol 3-phosphate (14-methyl-hexadecanoyl, anteiso-C17) + CoA  (cytosol)
   Genes: AC7_RS07885 and unknown gene

87. anteisoheptadecanoyl-1-acylglycerol-3-phosphate O-acyltransferase (ACOAAGPATAI17), EC 2.3.1.51
   1-anteisoheptadecanoyl-sn-glycerol 3-phosphate (14-methyl-hexadecanoyl, anteiso-C17) + fa12coa,Anteiso-C17:0 CoA Anteisoheptadecanoyl-CoA → CoA + 1,2-dianteisoheptadecanoyl-sn-glycerol 3-phosphate (14-methyl-hexadecanoyl, anteiso-C17)  (cytosol)
   Genes: AC7_RS06915

88. anteisoheptadecanoyl-phosphatidate cytidylyltransferase (DASYNAI17), EC 2.7.7.41
   CTP + H+ + 1,2-dianteisoheptadecanoyl-sn-glycerol 3-phosphate (14-methyl-hexadecanoyl, anteiso-C17) → CDP-1,2-dianteisoheptadecanoylglycerol (14-methyl-hexadecanoyl, anteiso-C17) + Diphosphate  (cytosol)
   Genes: AC7_RS07760 or I6G60_RS06865 [WP_003459799.1]

89. anteisoheptadecanoyl-CDPdiacylglycerolsn-glycerol-3-phosphate 3-phosphatidyltransferase (PGSAAI17), EC 2.7.8.5
   CDP-1,2-dianteisoheptadecanoylglycerol (14-methyl-hexadecanoyl, anteiso-C17) + Glycerol 3-phosphate → CMP + H+ + Phosphatidylglycerophosphate (14-methyl-hexadecanoyl, anteiso-C17)  (cytosol)
   Genes: AC7_RS04645 or pgsA [WP_003469140.1] or AC7_RS07655

90. anteisoheptadecanoyl-Phosphatidylglycerophosphate phosphohydrolase (PGPPAI17), EC 3.1.3.27
   H2O + Phosphatidylglycerophosphate (14-methyl-hexadecanoyl, anteiso-C17) → Phosphatidylglycerol (14-methyl-hexadecanoyl, anteiso-C17) + phosphate  (cytosol)

91. anteisoheptadecanoyl-CDPdiacylglycerol-serine O-phosphatidyltransferase (PSSAAI17), EC 2.7.8.8
   CDP-1,2-dianteisoheptadecanoylglycerol (14-methyl-hexadecanoyl, anteiso-C17) + L-serine → CMP + H+ + Phosphatidylserine (14-methyl-hexadecanoyl, anteiso-C17)  (cytosol)
   Genes: pssA [WP_003453570.1] or AC7_RS14310

92. anteisoheptadecanoyl-phosphatidylserine decarboxylase (PSDAI17), EC 4.1.1.65
   H+ + Phosphatidylserine (14-methyl-hexadecanoyl, anteiso-C17) → CO2 + Phosphatidylethanolamine (14-methyl-hexadecanoyl, anteiso-C17)  (cytosol)
   Genes: WP_003472663.1

93. isotetradecanoyl-glycerol-3-phosphate O-acyltransferase (G3PATI14), EC 2.3.1.15
   Glycerol 3-phosphate + H+ + fa1coa,Iso-C14:0 CoA Isotetradecanoyl-CoA → 1-isotetradecanoyl-sn-glycerol 3-phosphate (12-methyl-tridecanoyl, iso-C14) + CoA  (cytosol)
   Genes: unknown gene and AC7_RS07885

94. isotetradecanoyl-1-acylglycerol-3-phosphate O-acyltransferase (ACOAAGPATI14), EC 2.3.1.51
   1-isotetradecanoyl-sn-glycerol 3-phosphate (12-methyl-tridecanoyl, iso-C14) + fa1coa,Iso-C14:0 CoA Isotetradecanoyl-CoA → CoA + H+ + 1,2-diisotetradecanoyl-sn-glycerol 3-phosphate (12-methyl-tridecanoyl, iso-C14)  (cytosol)
   Genes: AC7_RS06915

95. isotetradecanoyl-phosphatidate cytidylyltransferase (DASYNI14), EC 2.7.7.41
   CTP + H+ + 1,2-diisotetradecanoyl-sn-glycerol 3-phosphate (12-methyl-tridecanoyl, iso-C14) → CDP-1,2-diisotetradecanoylglycerol (12-methyl-tridecanoyl, iso-C14) + Diphosphate  (cytosol)
   Genes: I6G60_RS06865 [WP_003459799.1] or AC7_RS07760